Organism: Mus musculus
Category: Metabolite Pathway / Metabolic

## Summary
A triglyceride (TG, triacylglycerol, TAG, or triacylglyceride) is an ester derived from glycerol and three fatty acids. Triglycerides are the main constituents of body fat in humans and other animals, as well as vegetable fat. They are also present in the blood to enable the bidirectional transference of adipose fat and blood glucose from the liver, and are a major component of human skin oils. (Wikipedia) De novo biosynthesis of triglycerides is also known as the phosphatidic acid pathway, and it is mainly associated with the liver and adipose tissue. All membrane-localized enzymes are coloured dark green in the image. First, dihydroxyacetone phosphate (or glycerone phosphate) from glycolysis is used by the cytosolic enzyme glycerol-3-phosphate dehydrogenase [NAD(+)] to synthesize sn-glycerol 3-phosphate. Second, the mitochondrial outer membrane enzyme glycerol-3-phosphate acyltransferase esterifies an acyl-group to the sn-1 position of sn-glycerol 3-phosphate to form 1-acyl-sn-glycerol 3-phosphate (lysophosphatidic acid or LPA). The next three steps are localized to the endoplasmic reticulum membrane. The enzyme 1-acyl-sn-glycerol-3-phosphate acyltransferase converts LPA into phosphatidic acid (1,2-diacyl-sn-glycerol 3-phosphate) by esterifying an acyl-group to the sn-2 position of the glycerol backbone. Next, magnesium-dependent phosphatidate phosphatase catalyzes the conversion of phosphatidic acid into diacylglycerol. Last, the enzyme diacylglycerol O-acyltransferase synthesizes triacylglycerol from diacylglycerol and a fatty acyl-CoA.

## Reactions among these elements
1. Dihydroxyacetone phosphate + NADH => Glycerol 3-phosphate + NAD; catalysed by Glycerol-3-phosphate dehydrogenase [NAD(+)], cytoplasmic (Gpd1)
2. Isodocosanoyl-CoA + Glycerol 3-phosphate => Coenzyme A + LysoPA(i-22:0/0:0); catalysed by Glycerol-3-phosphate acyltransferase (Gpam)
3. LysoPA(i-22:0/0:0) + Anteisopentacosanoyl-CoA => Coenzyme A + PA(i-22:0/a-25:0); catalysed by 1-Acyl-sn-glycerol-3-phosphate acyltransferase
4. PA(i-22:0/a-25:0) + Water => DG(i-22:0/a-25:0/0:0) + Phosphate; catalysed by Phosphatidate phosphatase
5. DG(i-22:0/a-25:0/0:0) + Anteisoheneicosanoyl-CoA => TG(i-22:0/a-25:0/a-21:0) + Coenzyme A; catalysed by Diacylglycerol O-acyltransferase

## Proteins
Glycerol-3-phosphate dehydrogenase [NAD(+)], cytoplasmic (Gpd1, P13707)

## Metabolites
Anteisoheneicosanoyl-CoA; Anteisopentacosanoyl-CoA; Coenzyme A; DG(i-22:0/a-25:0/0:0); Dihydroxyacetone phosphate; Glycerol 3-phosphate; Hydrogen Ion; Isodocosanoyl-CoA; LysoPA(i-22:0/0:0); NAD; NADH; PA(i-22:0/a-25:0); Phosphate; TG(i-22:0/a-25:0/a-21:0); Water

## References
PMID 3027100, PMID 3755721, PMID 3015943, PMID 1721057, PMID 16682971, PMID 16141072, PMID 9299423, PMID 14656967, PMID 15367102, PMID 11792863, PMID 11138012, PMID 9789033

Pathway: De Novo Triacylglycerol Biosynthesis TG(i-22:0/a-25:0/a-21:0) (SMP0149121)